Fatty acid synthesis in Mycobacterium abscessus 4S 0726 RB (part 1 of 2)
Subsystem of AGORA2 Mycobacterium abscessus 4S 0726 RB, a genome-scale metabolic model of Mycobacterium abscessus 4S 0726 RB, version 2.01. It holds 149 reactions and 87 genes.
Reactions are grouped by the subsystem they have in other AGORA2 strains.

- 2-methylpropionyl-ACP,isobutyryl-ACP + H+ + Malonyl-[acyl-carrier protein] => 4-methyl-3-oxo-pentanoyl-ACP + acyl carrier protein + CO2 in the cytoplasm. 2-methylpropionyl-ACPmalonyl-[acyl-carrier-protein] C-acyltransferase (decarboxylating) (EC 2.3.1.41), encoded by (HK00_RS03935 or HK00_RS16545 or HK00_RS17305 or HK00_RS16535) and (HK00_RS16165 or HK00_RS20405).
- 4-methyl-3-oxo-pentanoyl-ACP + H+ + NADPH <=> 4-methyl-3-hydroxy-pentanoyl-ACP + NADP+ in the cytoplasm. 4-methyl-3-oxo-pentanoyl-ACPNADP+ oxidoreductase (EC 1.1.1.100), encoded by HK00_RS13515 or HK00_RS04680 or HK00_RS19120 or HK00_RS00800 or HK00_RS21260 or HK00_RS02005 or HK00_RS19580 or HK00_RS03595 or HK00_RS10045 or HK00_RS00005 or HK00_RS16525 or HK00_RS07780 or HK00_RS02335 or HK00_RS19990.
- 3-methylbutanoyl-ACP,isovaleryl-ACP + H+ + Malonyl-[acyl-carrier protein] => 5-methyl-3-oxo-hexanoyl-ACP + acyl carrier protein + CO2 in the cytoplasm. 3-methylbutanoyl-ACPmalonyl-[acyl-carrier-protein] C-acyltransferase (decarboxylating) (EC 2.3.1.41), encoded by (HK00_RS16545 or HK00_RS03935 or HK00_RS16535 or HK00_RS17305) and (HK00_RS16165 or HK00_RS20405).
- 5-methyl-3-oxo-hexanoyl-ACP + H+ + NADPH <=> 5-methyl-3-hydroxy-hexanoyl-ACP + NADP+ in the cytoplasm. 5-methyl-3-oxo-hexanoyl-ACPNADP+ oxidoreductase (EC 1.1.1.100), encoded by HK00_RS07780 or HK00_RS16525 or HK00_RS02335 or HK00_RS19990 or HK00_RS03595 or HK00_RS19580 or HK00_RS10045 or HK00_RS00005 or HK00_RS00800 or HK00_RS21260 or HK00_RS02005 or HK00_RS13515 or HK00_RS19120 or HK00_RS04680.
- 5-methyl-3-hydroxy-hexanoyl-ACP => 5-methyl-trans-hex-2-enoyl-ACP + H2O in the cytoplasm. 5-methyl-3-hydroxy-hexanoyl-ACP hydro-lyase (EC 4.2.1.59), no gene assigned.
- 5-methyl-trans-hex-2-enoyl-ACP + H+ + NADPH => 5-methyl-hexanoyl-ACP + NADP+ in the cytoplasm. 5mthex2eACP[c][e]:nad[c]P+ oxidoreductase (A-specific) (EC 1.3.1.10), encoded by HK00_RS21685.
- 5-methyl-hexanoyl-ACP + H+ + Malonyl-[acyl-carrier protein] => 7-methyl-3-oxo-octanoyl-ACP + acyl carrier protein + CO2 in the cytoplasm. 5-methyl-hexanoyl-ACPmalonyl-[acyl-carrier-protein] C-acyltransferase (decarboxylating) (EC 2.3.1.41), encoded by (HK00_RS20405 or HK00_RS16165) and (HK00_RS16535 or HK00_RS17305 or HK00_RS03935 or HK00_RS16545).
- 7-methyl-3-oxo-octanoyl-ACP + H+ + NADPH <=> 7-methyl-3-hydroxy-octanoyl-ACP + NADP+ in the cytoplasm. 7-methyl-3-oxo-octanoyl-ACPNADP+ oxidoreductase (EC 1.1.1.100), encoded by HK00_RS00005 or HK00_RS10045 or HK00_RS03595 or HK00_RS19580 or HK00_RS19990 or HK00_RS02335 or HK00_RS16525 or HK00_RS07780 or HK00_RS04680 or HK00_RS19120 or HK00_RS13515 or HK00_RS02005 or HK00_RS21260 or HK00_RS00800.
- 7-methyl-3-hydroxy-octanoyl-ACP => 7-methyl-trans-oct-2-enoyl-ACP + H2O in the cytoplasm. 7-methyl-3-hydroxy-octanoyl-ACP hydro-lyase (EC 4.2.1.59), no gene assigned.
- 7-methyl-trans-oct-2-enoyl-ACP + H+ + NADPH => 7-methyl-octanoyl-ACP + NADP+ in the cytoplasm. 7mtoct2eACP[c][e]:nad[c]P+ oxidoreductase (A-specific) (EC 1.3.1.10), encoded by HK00_RS21685.
- 7-methyl-octanoyl-ACP + H+ + Malonyl-[acyl-carrier protein] => 9-methyl-3-oxo-decanoyl-ACP + acyl carrier protein + CO2 in the cytoplasm. 7-methyl-octanoyl-ACPmalonyl-[acyl-carrier-protein] C-acyltransferase (decarboxylating) (EC 2.3.1.41), encoded by (HK00_RS17305 or HK00_RS16535 or HK00_RS16545 or HK00_RS03935) and (HK00_RS20405 or HK00_RS16165).
- 9-methyl-3-oxo-decanoyl-ACP + H+ + NADPH <=> 9-methyl-3-hydroxy-decanoyl-ACP + NADP+ in the cytoplasm. 9-methyl-3-oxo-decanoyl-ACPNADP+ oxidoreductase (EC 1.1.1.100), encoded by HK00_RS04680 or HK00_RS19120 or HK00_RS13515 or HK00_RS02005 or HK00_RS00800 or HK00_RS21260 or HK00_RS00005 or HK00_RS03595 or HK00_RS19580 or HK00_RS10045 or HK00_RS02335 or HK00_RS19990 or HK00_RS07780 or HK00_RS16525.
- 9-methyl-3-hydroxy-decanoyl-ACP => 9-methyl-trans-dec-2-enoyl-ACP + H2O in the cytoplasm. 9-methyl-3-hydroxy-decanoyl-ACP hydro-lyase (EC 4.2.1.59), no gene assigned.
- 9-methyl-trans-dec-2-enoyl-ACP + H+ + NADPH => 9-methyl-decanoyl-ACP + NADP+ in the cytoplasm. 9mtdec2eACP[c][e]:nad[c]P+ oxidoreductase (A-specific (EC 1.3.1.10), encoded by HK00_RS21685.
- 9-methyl-decanoyl-ACP + H+ + Malonyl-[acyl-carrier protein] => 11-methyl-3-oxo-dodecanoyl-ACP + acyl carrier protein + CO2 in the cytoplasm. 9-methyl-decanoyl-ACPmalonyl-[acyl-carrier-protein] C-acyltransferase (decarboxylating) (EC 2.3.1.41), encoded by (HK00_RS16165 or HK00_RS20405) and (HK00_RS16545 or HK00_RS03935 or HK00_RS17305 or HK00_RS16535).
- 11-methyl-3-oxo-dodecanoyl-ACP + H+ + NADPH <=> 11-methyl-3-hydroxy-dodecanoyl-ACP + NADP+ in the cytoplasm. 11-methyl-3-oxo-dodecanoyl-ACPNADP+ oxidoreductase (EC 1.1.1.100), encoded by HK00_RS19990 or HK00_RS02335 or HK00_RS16525 or HK00_RS07780 or HK00_RS00005 or HK00_RS10045 or HK00_RS03595 or HK00_RS19580 or HK00_RS02005 or HK00_RS21260 or HK00_RS00800 or HK00_RS04680 or HK00_RS19120 or HK00_RS13515.
- 11-methyl-3-hydroxy-dodecanoyl-ACP => 11-methyl-trans-dodec-2-enoyl-ACP + H2O in the cytoplasm. 11-methyl-3-hydroxy-dodecanoyl-ACP hydro-lyase (EC 4.2.1.59), no gene assigned.
- 11-methyl-trans-dodec-2-enoyl-ACP + H+ + NADPH => 11-methyl-dodecanoyl-ACP + NADP+ in the cytoplasm. 11mtddec2eACP[c][e]:nad[c]P+ oxidoreductase (A-specific) (EC 1.3.1.10), encoded by HK00_RS21685.
- 11-methyl-dodecanoyl-ACP + H+ + Malonyl-[acyl-carrier protein] => 13-methyl-3-oxo-tetra-decanoyl-ACP + acyl carrier protein + CO2 in the cytoplasm. 11-methyl-dodecanoyl-ACPmalonyl-[acyl-carrier-protein] C-acyltransferase (decarboxylating) (EC 2.3.1.41), encoded by (HK00_RS03935 or HK00_RS16545 or HK00_RS17305 or HK00_RS16535) and (HK00_RS16165 or HK00_RS20405).
- 13-methyl-3-oxo-tetra-decanoyl-ACP + H+ + NADPH <=> 13-methyl-3-hydroxy-tetra-decanoyl-ACP + NADP+ in the cytoplasm. 13-methyl-3-oxo-tetra-decanoyl-ACPNADP+ oxidoreductase (EC 1.1.1.100), encoded by HK00_RS13515 or HK00_RS19120 or HK00_RS04680 or HK00_RS21260 or HK00_RS00800 or HK00_RS02005 or HK00_RS10045 or HK00_RS03595 or HK00_RS19580 or HK00_RS00005 or HK00_RS07780 or HK00_RS16525 or HK00_RS19990 or HK00_RS02335.
- 13-methyl-3-hydroxy-tetra-decanoyl-ACP => 13-methyl-trans-tetra-dec-2-enoyl-ACP + H2O in the cytoplasm. 13-methyl-3-hydroxy-tetra-decanoyl-ACP hydro-lyase (EC 4.2.1.59), no gene assigned.
- 13-methyl-trans-tetra-dec-2-enoyl-ACP + H+ + NADPH => 13-methyl-tetra-decanoyl-ACP + NADP+ in the cytoplasm. 13mtmrs2eACP[c][e]:nad[c]P+ oxidoreductase (A-specific) (EC 1.3.1.10), encoded by HK00_RS21685.
- 13-methyl-tetra-decanoyl-ACP + H+ + Malonyl-[acyl-carrier protein] => 15-methyl-3-oxo-hexa-decanoyl-ACP + acyl carrier protein + CO2 in the cytoplasm. 13-methyl-tetra-decanoyl-ACPmalonyl-[acyl-carrier-protein] C-acyltransferase (decarboxylating) (EC 2.3.1.41), encoded by (HK00_RS20405 or HK00_RS16165) and (HK00_RS17305 or HK00_RS16535 or HK00_RS03935 or HK00_RS16545).
- 15-methyl-3-oxo-hexa-decanoyl-ACP + H+ + NADPH <=> 15-methyl-3-hydroxy-hexa-decanoyl-ACP + NADP+ in the cytoplasm. 15-methyl-3-oxo-hexa-decanoyl-ACPNADP+ oxidoreductase (EC 1.1.1.100), encoded by HK00_RS00800 or HK00_RS21260 or HK00_RS02005 or HK00_RS13515 or HK00_RS04680 or HK00_RS19120 or HK00_RS16525 or HK00_RS07780 or HK00_RS02335 or HK00_RS19990 or HK00_RS19580 or HK00_RS03595 or HK00_RS10045 or HK00_RS00005.
- 15-methyl-3-hydroxy-hexa-decanoyl-ACP => 15-methyl-trans-hexa-dec-2-enoyl-ACP + H2O in the cytoplasm. 15-methyl-3-hydroxy-hexa-decanoyl-ACP hydro-lyase (EC 4.2.1.59), no gene assigned.
- 15-methyl-trans-hexa-dec-2-enoyl-ACP + H+ + NADPH => 15-methyl-hexa-decanoyl-ACP + NADP+ in the cytoplasm. 15mtpalm2eACP[c][e]:nad[c]P+ oxidoreductase (A-specific) (EC 1.3.1.10), encoded by HK00_RS21685.
- 15-methyl-trans-hexa-dec-2-enoyl-ACP + H+ + NADH => 15-methyl-hexa-decanoyl-ACP + NAD+ in the cytoplasm. 15-methyl-trans-hexa-dec-2-enoyl-ACPNAD+ oxidoreductase (A-specific) (EC 1.3.1.9), encoded by HK00_RS13520.
- 13-methyl-trans-tetra-dec-2-enoyl-ACP + H+ + NADH => 13-methyl-tetra-decanoyl-ACP + NAD+ in the cytoplasm. 13-methyl-trans-tetra-dec-2-enoyl-ACPNAD+ oxidoreductase (A-specific) (EC 1.3.1.9), encoded by HK00_RS13520.
- 11-methyl-trans-dodec-2-enoyl-ACP + H+ + NADH => 11-methyl-dodecanoyl-ACP + NAD+ in the cytoplasm. 11-methyl-trans-dodec-2-enoyl-ACPNAD+ oxidoreductase (A-specific) (EC 1.3.1.9), encoded by HK00_RS13520.
- 9-methyl-trans-dec-2-enoyl-ACP + H+ + NADH => 9-methyl-decanoyl-ACP + NAD+ in the cytoplasm. 9-methyl-trans-dec-2-enoyl-ACPNAD+ oxidoreductase (A-specific) (EC 1.3.1.9), encoded by HK00_RS13520.
- 7-methyl-trans-oct-2-enoyl-ACP + H+ + NADH => 7-methyl-octanoyl-ACP + NAD+ in the cytoplasm. 7-methyl-trans-oct-2-enoyl-ACPNAD+ oxidoreductase (A-specific) (EC 1.3.1.9), encoded by HK00_RS13520.
- 5-methyl-trans-hex-2-enoyl-ACP + H+ + NADH => 5-methyl-hexanoyl-ACP + NAD+ in the cytoplasm. 5-methyl-trans-hex-2-enoyl-ACPNAD+ oxidoreductase (A-specific) (EC 1.3.1.9), encoded by HK00_RS13520.
- 2-methylbutanoyl-ACP,2-methylbutyryl-ACP + H+ + Malonyl-[acyl-carrier protein] => 4-methyl-3-oxo-hexanoyl-ACP + acyl carrier protein + CO2 in the cytoplasm. 4-methyl-3-oxo-hexanoyl-ACPmalonyl-[acyl-carrier-protein] C-acyltransferase (decarboxylating) (EC 2.3.1.41), encoded by (HK00_RS20405 or HK00_RS16165) and (HK00_RS16545 or HK00_RS03935 or HK00_RS17305 or HK00_RS16535).
- 4-methyl-3-oxo-hexanoyl-ACP + H+ + NADPH <=> 4-methyl-3-hydroxy-hexanoyl-ACP + NADP+ in the cytoplasm. 4-methyl-3-oxo-hexanoyl-ACPNADP+ oxidoreductase (EC 1.1.1.100), encoded by HK00_RS19990 or HK00_RS02335 or HK00_RS07780 or HK00_RS16525 or HK00_RS00005 or HK00_RS10045 or HK00_RS03595 or HK00_RS19580 or HK00_RS02005 or HK00_RS21260 or HK00_RS00800 or HK00_RS04680 or HK00_RS19120 or HK00_RS13515.
- 4-methyl-3-hydroxy-hexanoyl-ACP => 4-methyl-trans-hex-2-enoyl-ACP + H2O in the cytoplasm. 4-methyl-3-hydroxy-hexanoyl-ACP hydro-lyase (EC 4.2.1.59), no gene assigned.
- 4-methyl-trans-hex-2-enoyl-ACP + H+ + NADPH => 4-methyl-hexanoyl-ACP + NADP+ in the cytoplasm. 4mthex2eACP[c][e]:nad[c]P+ oxidoreductase (A-specific) (EC 1.3.1.10), encoded by HK00_RS21685.
- 4-methyl-hexanoyl-ACP + H+ + Malonyl-[acyl-carrier protein] => 6-methyl-3-oxo-octanoyl-ACP + acyl carrier protein + CO2 in the cytoplasm. 4-methyl-hexanoyl-ACPmalonyl-[acyl-carrier-protein] C-acyltransferase (decarboxylating) (EC 2.3.1.41), encoded by (HK00_RS03935 or HK00_RS16545 or HK00_RS16535 or HK00_RS17305) and (HK00_RS16165 or HK00_RS20405).
- 6-methyl-3-oxo-octanoyl-ACP + H+ + NADPH <=> 6-methyl-3-hydroxy-octanoyl-ACP + NADP+ in the cytoplasm. 6-methyl-3-oxo-octanoyl-ACPNADP+ oxidoreductase (EC 1.1.1.100), encoded by HK00_RS19990 or HK00_RS02335 or HK00_RS07780 or HK00_RS16525 or HK00_RS00005 or HK00_RS10045 or HK00_RS03595 or HK00_RS19580 or HK00_RS02005 or HK00_RS21260 or HK00_RS00800 or HK00_RS04680 or HK00_RS19120 or HK00_RS13515.
- 6-methyl-3-hydroxy-octanoyl-ACP => 6-methyl-trans-oct-2-enoyl-ACP + H2O in the cytoplasm. 6-methyl-3-hydroxy-octanoyl-ACP hydro-lyase (EC 4.2.1.59), no gene assigned.
- 6-methyl-trans-oct-2-enoyl-ACP + H+ + NADPH => 6-methyl-octanoyl-ACP + NADP+ in the cytoplasm. 6mtoct2eACP[c][e]:nad[c]P+ oxidoreductase (A-specific) (EC 1.3.1.10), encoded by HK00_RS21685.
- 6-methyl-octanoyl-ACP + H+ + Malonyl-[acyl-carrier protein] => 8-methyl-3-oxo-decanoyl-ACP + acyl carrier protein + CO2 in the cytoplasm. 6-methyl-octanoyl-ACPmalonyl-[acyl-carrier-protein] C-acyltransferase (decarboxylating) (EC 2.3.1.41), encoded by (HK00_RS17305 or HK00_RS16535 or HK00_RS16545 or HK00_RS03935) and (HK00_RS16165 or HK00_RS20405).
- 8-methyl-3-oxo-decanoyl-ACP + H+ + NADPH <=> 8-methyl-3-hydroxy-decanoyl-ACP + NADP+ in the cytoplasm. 8-methyl-3-oxo-decanoyl-ACPNADP+ oxidoreductase (EC 1.1.1.100), encoded by HK00_RS19120 or HK00_RS04680 or HK00_RS13515 or HK00_RS02005 or HK00_RS00800 or HK00_RS21260 or HK00_RS00005 or HK00_RS03595 or HK00_RS19580 or HK00_RS10045 or HK00_RS02335 or HK00_RS19990 or HK00_RS07780 or HK00_RS16525.
- 8-methyl-3-hydroxy-decanoyl-ACP => 8-methyl-trans-dec-2-enoyl-ACP + H2O in the cytoplasm. 8-methyl-3-hydroxy-decanoyl-ACP hydro-lyase (EC 4.2.1.59), no gene assigned.
- 8-methyl-trans-dec-2-enoyl-ACP + H+ + NADPH => 8-methyl-decanoyl-ACP + NADP+ in the cytoplasm. 8mtdec2eACP[c][e]:nad[c]P+ oxidoreductase (A-specific) (EC 1.3.1.10), encoded by HK00_RS21685.
- 8-methyl-decanoyl-ACP + H+ + Malonyl-[acyl-carrier protein] => 10-methyl-3-oxo-dodecanoyl-ACP + acyl carrier protein + CO2 in the cytoplasm. 8-methyl-decanoyl-ACPmalonyl-[acyl-carrier-protein] C-acyltransferase (decarboxylating) (EC 2.3.1.41), encoded by (HK00_RS16165 or HK00_RS20405) and (HK00_RS03935 or HK00_RS16545 or HK00_RS16535 or HK00_RS17305).
- 10-methyl-3-oxo-dodecanoyl-ACP + H+ + NADPH <=> 10-methyl-3-hydroxy-dodecanoyl-ACP + NADP+ in the cytoplasm. 10-methyl-3-oxo-dodecanoyl-ACPNADP+ oxidoreductase (EC 1.1.1.100), encoded by HK00_RS00005 or HK00_RS10045 or HK00_RS03595 or HK00_RS19580 or HK00_RS19990 or HK00_RS02335 or HK00_RS16525 or HK00_RS07780 or HK00_RS19120 or HK00_RS04680 or HK00_RS13515 or HK00_RS02005 or HK00_RS21260 or HK00_RS00800.
- 10-methyl-3-hydroxy-dodecanoyl-ACP => 10-methyl-trans-dodec-2-enoyl-ACP + H2O in the cytoplasm. 10-methyl-3-hydroxy-dodecanoyl-ACP hydro-lyase (EC 4.2.1.59), no gene assigned.
- 10-methyl-trans-dodec-2-enoyl-ACP + H+ + NADPH => 10-methyl-dodecanoyl-ACP + NADP+ in the cytoplasm. 10mtddec2eACP[c][e]:nad[c]P+ oxidoreductase (A-specific) (EC 1.3.1.10), encoded by HK00_RS21685.
- 10-methyl-dodecanoyl-ACP + H+ + Malonyl-[acyl-carrier protein] => 12-methyl-3-oxo-tetra-decanoyl-ACP + acyl carrier protein + CO2 in the cytoplasm. 10-methyl-dodecanoyl-ACPmalonyl-[acyl-carrier-protein] C-acyltransferase (decarboxylating) (EC 2.3.1.41), encoded by (HK00_RS17305 or HK00_RS16535 or HK00_RS03935 or HK00_RS16545) and (HK00_RS20405 or HK00_RS16165).
- 12-methyl-3-oxo-tetra-decanoyl-ACP + H+ + NADPH <=> 12-methyl-3-hydroxy-tetra-decanoyl-ACP + NADP+ in the cytoplasm. 12-methyl-3-oxo-tetra-decanoyl-ACPNADP+ oxidoreductase (EC 1.1.1.100), encoded by HK00_RS19120 or HK00_RS04680 or HK00_RS13515 or HK00_RS02005 or HK00_RS21260 or HK00_RS00800 or HK00_RS00005 or HK00_RS10045 or HK00_RS19580 or HK00_RS03595 or HK00_RS19990 or HK00_RS02335 or HK00_RS07780 or HK00_RS16525.
- 12-methyl-3-hydroxy-tetra-decanoyl-ACP => 12-methyl-trans-tetra-dec-2-enoyl-ACP + H2O in the cytoplasm. 12-methyl-3-hydroxy-tetra-decanoyl-ACP hydro-lyase (EC 4.2.1.59), no gene assigned.
- 12-methyl-trans-tetra-dec-2-enoyl-ACP + H+ + NADPH => 12-methyl-tetra-decanoyl-ACP + NADP+ in the cytoplasm. 12mtmrs2eACP[c][e]:nad[c]P+ oxidoreductase (A-specific) (EC 1.3.1.10), encoded by HK00_RS21685.
- 12-methyl-tetra-decanoyl-ACP + H+ + Malonyl-[acyl-carrier protein] => 14-methyl-3-oxo-hexa-decanoyl-ACP + acyl carrier protein + CO2 in the cytoplasm. 12-methyl-tetra-decanoyl-ACPmalonyl-[acyl-carrier-protein] C-acyltransferase (decarboxylating) (EC 2.3.1.41), encoded by (HK00_RS17305 or HK00_RS16535 or HK00_RS16545 or HK00_RS03935) and (HK00_RS16165 or HK00_RS20405).
- 14-methyl-3-oxo-hexa-decanoyl-ACP + H+ + NADPH <=> 14-methyl-3-hydroxy-hexa-decanoyl-ACP + NADP+ in the cytoplasm. 14-methyl-3-oxo-hexa-decanoyl-ACPNADP+ oxidoreductase (EC 1.1.1.100), encoded by HK00_RS19990 or HK00_RS02335 or HK00_RS16525 or HK00_RS07780 or HK00_RS00005 or HK00_RS10045 or HK00_RS03595 or HK00_RS19580 or HK00_RS02005 or HK00_RS21260 or HK00_RS00800 or HK00_RS19120 or HK00_RS04680 or HK00_RS13515.
- 14-methyl-3-hydroxy-hexa-decanoyl-ACP => 14-methyl-trans-hexa-dec-2-enoyl-ACP + H2O in the cytoplasm. 14-methyl-3-hydroxy-hexa-decanoyl-ACP hydro-lyase (EC 4.2.1.59), no gene assigned.
- 14-methyl-trans-hexa-dec-2-enoyl-ACP + H+ + NADPH => 14-methyl-hexa-decanoyl-ACP + NADP+ in the cytoplasm. 14mtpalm2eACP[c][e]:nad[c]P+ oxidoreductase (A-specific) (EC 1.3.1.10), encoded by HK00_RS21685.
- 14-methyl-trans-hexa-dec-2-enoyl-ACP + H+ + NADH => 14-methyl-hexa-decanoyl-ACP + NAD+ in the cytoplasm. 14-methyl-trans-hexa-dec-2-enoyl-ACPNAD+ oxidoreductase (A-specific) (EC 1.3.1.9), encoded by HK00_RS13520.
- 12-methyl-trans-tetra-dec-2-enoyl-ACP + H+ + NADH => 12-methyl-tetra-decanoyl-ACP + NAD+ in the cytoplasm. 12-methyl-trans-tetra-dec-2-enoyl-ACPNAD+ oxidoreductase (A-specific) (EC 1.3.1.9), encoded by HK00_RS13520.
- 10-methyl-trans-dodec-2-enoyl-ACP + H+ + NADH => 10-methyl-dodecanoyl-ACP + NAD+ in the cytoplasm. 10-methyl-trans-dodec-2-enoyl-ACPNAD+ oxidoreductase (A-specific) (EC 1.3.1.9), encoded by HK00_RS13520.
- 8-methyl-trans-dec-2-enoyl-ACP + H+ + NADH => 8-methyl-decanoyl-ACP + NAD+ in the cytoplasm. 8-methyl-trans-dec-2-enoyl-ACPNAD+ oxidoreductase (A-specific) (EC 1.3.1.9), encoded by HK00_RS13520.
- 6-methyl-trans-oct-2-enoyl-ACP + H+ + NADH => 6-methyl-octanoyl-ACP + NAD+ in the cytoplasm. 6-methyl-trans-oct-2-enoyl-ACPNAD+ oxidoreductase (A-specific) (EC 1.3.1.9), encoded by HK00_RS13520.
- 4-methyl-trans-hex-2-enoyl-ACP + H+ + NADH => 4-methyl-hexanoyl-ACP + NAD+ in the cytoplasm. 4-methyl-trans-hex-2-enoyl-ACPNAD+ oxidoreductase (A-specific) (EC 1.3.1.9), encoded by HK00_RS13520.
- H+ + NADH + trans-Dec-2-enoyl-[acyl-carrier protein] => Decanoyl-ACP (n-C10:0ACP) + NAD+ in the cytoplasm. enoyl-[acyl-carrier-protein] reductase (NADH) (n-C10:0) (EC 1.3.1.9), encoded by HK00_RS13520.
- Decanoyl-ACP (n-C10:0ACP) + H+ + Malonyl-[acyl-carrier protein] => 3-Oxododecanoyl-[acyl-carrier protein] + acyl carrier protein + CO2 in the cytoplasm. 3-oxoacyl-[acyl-carrier-protein] synthase (n-C12:0) (EC 2.3.1.41), encoded by (HK00_RS16535 or HK00_RS17305 or HK00_RS16545 or HK00_RS03935) and (HK00_RS20405 or HK00_RS16165).
- 3-Oxododecanoyl-[acyl-carrier protein] + H+ + NADPH <=> (R)-3-Hydroxydodecanoyl-[acyl-carrier protein] + NADP+ in the cytoplasm. 3-oxoacyl-[acyl-carrier-protein] reductase (n-C12:0) (EC 1.1.1.100), encoded by HK00_RS19120 or HK00_RS04680 or HK00_RS13515 or HK00_RS02005 or HK00_RS21260 or HK00_RS00800 or HK00_RS00005 or HK00_RS10045 or HK00_RS03595 or HK00_RS19580 or HK00_RS19990 or HK00_RS02335 or HK00_RS16525 or HK00_RS07780.
- H+ + NADPH + trans-Dec-2-enoyl-[acyl-carrier protein] => Decanoyl-ACP (n-C10:0ACP) + NADP+ in the cytoplasm. enoyl-[acyl-carrier-protein] reductase (NADPH) (n-C10:0) (EC 1.3.1.10), encoded by HK00_RS21685.
- 10-methyl-trans-undec-2-enoyl-ACP + H+ + NADPH => 10-methyl-undecanoyl-ACP + NADP+ in the cytoplasm. 10mtundec2eACP[c][e]:nad[c]P+ oxidoreductase (A-specific) (EC 1.3.1.10), encoded by HK00_RS21685.
- 10-methyl-undecanoyl-ACP + H+ + Malonyl-[acyl-carrier protein] => 12-methyl-3-oxo-tridecanoyl-ACP + acyl carrier protein + CO2 in the cytoplasm. 10-methyl-undecanoyl-ACPmalonyl-[acyl-carrier-protein] C-acyltransferase (decarboxylating) (EC 2.3.1.41), encoded by (HK00_RS16165 or HK00_RS20405) and (HK00_RS17305 or HK00_RS16535 or HK00_RS03935 or HK00_RS16545).
- 12-methyl-3-oxo-tridecanoyl-ACP + H+ + NADPH <=> 12-methyl-3-hydroxy-tridecanoyl-ACP + NADP+ in the cytoplasm. 12-methyl-3-oxo-tridecanoyl-ACPNADP+ oxidoreductase (EC 1.1.1.100), encoded by HK00_RS04680 or HK00_RS19120 or HK00_RS13515 or HK00_RS02005 or HK00_RS00800 or HK00_RS21260 or HK00_RS00005 or HK00_RS19580 or HK00_RS03595 or HK00_RS10045 or HK00_RS02335 or HK00_RS19990 or HK00_RS07780 or HK00_RS16525.
- 10-methyl-trans-undec-2-enoyl-ACP + H+ + NADH => 10-methyl-undecanoyl-ACP + NAD+ in the cytoplasm. 10-methyl-trans-undec-2-enoyl-ACPNAD+ oxidoreductase (A-specific) (EC 1.3.1.9), encoded by HK00_RS13520.
- H+ + NADH + trans-Dodec-2-enoyl-[acyl-carrier protein] => Dodecanoyl-ACP (n-C12:0ACP) + NAD+ in the cytoplasm. enoyl-[acyl-carrier-protein] reductase (NADH) (n-C12:0) (EC 1.3.1.9), encoded by HK00_RS13520.
- Dodecanoyl-ACP (n-C12:0ACP) + H+ + Malonyl-[acyl-carrier protein] => 3-Oxotetradecanoyl-[acyl-carrier protein] + acyl carrier protein + CO2 in the cytoplasm. 3-oxoacyl-[acyl-carrier-protein] synthase (n-C14:0) (EC 2.3.1.41), encoded by (HK00_RS16165 or HK00_RS20405) and (HK00_RS03935 or HK00_RS16545 or HK00_RS17305 or HK00_RS16535).
- 3-Oxotetradecanoyl-[acyl-carrier protein] + H+ + NADPH <=> (R)-3-Hydroxytetradecanoyl-[acyl-carrier protein] + NADP+ in the cytoplasm. 3-oxoacyl-[acyl-carrier-protein] reductase (n-C14:0) (EC 1.1.1.100), encoded by HK00_RS00800 or HK00_RS21260 or HK00_RS02005 or HK00_RS13515 or HK00_RS04680 or HK00_RS19120 or HK00_RS07780 or HK00_RS16525 or HK00_RS02335 or HK00_RS19990 or HK00_RS03595 or HK00_RS19580 or HK00_RS10045 or HK00_RS00005.
- H+ + NADPH + trans-Dodec-2-enoyl-[acyl-carrier protein] => Dodecanoyl-ACP (n-C12:0ACP) + NADP+ in the cytoplasm. enoyl-[acyl-carrier-protein] reductase (NADPH) (n-C12:0) (EC 1.3.1.10), encoded by HK00_RS21685.
- 12-methyl-trans-tridec-2-enoyl-ACP + H+ + NADPH => 12-methyl-tridecanoyl-ACP + NADP+ in the cytoplasm. 12mttritec2eACP[c][e]:nad[c]P+ oxidoreductase (A-specific) (EC 1.3.1.10), encoded by HK00_RS21685.
- 12-methyl-tridecanoyl-ACP + H+ + Malonyl-[acyl-carrier protein] => 14-methyl-3-oxo-pentadecanoyl-ACP + acyl carrier protein + CO2 in the cytoplasm. 12-methyl-tridecanoyl-ACPmalonyl-[acyl-carrier-protein] C-acyltransferase (decarboxylating) (EC 2.3.1.41), encoded by (HK00_RS03935 or HK00_RS16545 or HK00_RS16535 or HK00_RS17305) and (HK00_RS16165 or HK00_RS20405).
- 14-methyl-3-oxo-pentadecanoyl-ACP + H+ + NADPH <=> 14-methyl-3-hydroxy-pentadecanoyl-ACP + NADP+ in the cytoplasm. 14-methyl-3-oxo-pentadecanoyl-ACPNADP+ oxidoreductase (EC 1.1.1.100), encoded by HK00_RS00005 or HK00_RS10045 or HK00_RS19580 or HK00_RS03595 or HK00_RS19990 or HK00_RS02335 or HK00_RS16525 or HK00_RS07780 or HK00_RS19120 or HK00_RS04680 or HK00_RS13515 or HK00_RS02005 or HK00_RS21260 or HK00_RS00800.
- 12-methyl-trans-tridec-2-enoyl-ACP + H+ + NADH => 12-methyl-tridecanoyl-ACP + NAD+ in the cytoplasm. 12-methyl-trans-tridec-2-enoyl-ACPNAD+ oxidoreductase (A-specific) (EC 1.3.1.9), encoded by HK00_RS13520.
- H+ + NADH + trans-Tetradec-2-enoyl-[acyl-carrier protein] => Myristoyl-ACP (n-C14:0ACP) + NAD+ in the cytoplasm. enoyl-[acyl-carrier-protein] reductase (NADH) (n-C14:0) (EC 1.3.1.9), encoded by HK00_RS13520.
- H+ + Malonyl-[acyl-carrier protein] + Myristoyl-ACP (n-C14:0ACP) => 3-Oxohexadecanoyl-[acyl-carrier protein] + acyl carrier protein + CO2 in the cytoplasm. 3-oxoacyl-[acyl-carrier-protein] synthase (n-C16:0) (EC 2.3.1.41), encoded by (HK00_RS16535 or HK00_RS17305 or HK00_RS16545 or HK00_RS03935) and (HK00_RS20405 or HK00_RS16165).
- 3-Oxohexadecanoyl-[acyl-carrier protein] + H+ + NADPH <=> R-3-hydroxypalmitoyl-[acyl-carrier protein] + NADP+ in the cytoplasm. 3-oxoacyl-[acyl-carrier-protein] reductase (n-C16:0) (EC 1.1.1.100), encoded by HK00_RS07780 or HK00_RS16525 or HK00_RS02335 or HK00_RS19990 or HK00_RS19580 or HK00_RS03595 or HK00_RS10045 or HK00_RS00005 or HK00_RS00800 or HK00_RS21260 or HK00_RS02005 or HK00_RS13515 or HK00_RS04680 or HK00_RS19120.
- H+ + NADPH + trans-Tetradec-2-enoyl-[acyl-carrier protein] => Myristoyl-ACP (n-C14:0ACP) + NADP+ in the cytoplasm. enoyl-[acyl-carrier-protein] reductase (NADPH) (n-C14:0) (EC 1.3.1.10), encoded by HK00_RS21685.
- 14-methyl-trans-pentadec-2-enoyl-ACP + H+ + NADPH => 14-methyl-pentadecanoyl-ACP + NADP+ in the cytoplasm. 14mtpentdec2eACP[c][e]:nad[c]P+ oxidoreductase (A-specific) (EC 1.3.1.10), encoded by HK00_RS21685.
- 14-methyl-trans-pentadec-2-enoyl-ACP + H+ + NADH => 14-methyl-pentadecanoyl-ACP + NAD+ in the cytoplasm. 14-methyl-trans-pentadec-2-enoyl-ACPNAD+ oxidoreductase (A-specific) (EC 1.3.1.9), encoded by HK00_RS13520.
- H+ + NADH + trans-Hexadec-2-enoyl-[acyl-carrier protein] => NAD+ + Palmitoyl-ACP (n-C16:0ACP) in the cytoplasm. enoyl-[acyl-carrier-protein] reductase (NADH) (n-C16:0) (EC 1.3.1.9), encoded by HK00_RS13520.
- H+ + Malonyl-[acyl-carrier protein] + Palmitoyl-ACP (n-C16:0ACP) => 3-Oxooctadecanoyl-[acyl-carrier protein] + acyl carrier protein + CO2 in the cytoplasm. 3-oxoacyl-[acyl-carrier-protein] synthase (n-C18:0) (EC 2.3.1.41), encoded by (HK00_RS16165 or HK00_RS20405) and (HK00_RS03935 or HK00_RS16545 or HK00_RS16535 or HK00_RS17305).
- 3-Oxooctadecanoyl-[acyl-carrier protein] + H+ + NADPH <=> (R)-3-Hydroxyoctadecanoyl-[acyl-carrier protein] + NADP+ in the cytoplasm. 3-oxoacyl-[acyl-carrier-protein] reductase (n-C18:0) (EC 1.1.1.100), encoded by HK00_RS13515 or HK00_RS04680 or HK00_RS19120 or HK00_RS21260 or HK00_RS00800 or HK00_RS02005 or HK00_RS10045 or HK00_RS19580 or HK00_RS03595 or HK00_RS00005 or HK00_RS07780 or HK00_RS16525 or HK00_RS19990 or HK00_RS02335.